Ubiquinone and other terpenoid-quinone biosynthesis in an organism or community that the file does not name
Subsystem of bin_19 (msysbio/microbetag), a genome-scale metabolic model of an organism or community that the file does not name. It holds 14 reactions and 8 genes.
The model file names no subsystems; reactions are grouped by the subsystem or pathway that their identifiers have in BiGG, VMH, KEGG or MetaCyc, so a group may be only a fragment of its pathway.

- 2-Oxoglutarate + L-Tyrosine <=> L-Glutamate + p-hydroxyphenylpyruvate in the cytosol. L-Tyrosine:2-oxoglutarate aminotransferase (EC 2.6.1.1, 2.6.1.5, 2.6.1.57), encoded by bin_19.peg.197 or bin_19.peg.1255 or bin_19.peg.1852 or bin_19.peg.1933 or bin_19.peg.2561 or bin_19.peg.2034.
- Dehypoxanthine futalosine + S-Adenosyl-L-methionine <=> Cyclic de-hypoxanthine futalosine + L-Methionine + H+ + 5'-Deoxyadenosine in the cytosol. dehypoxanthine futalosine:S-adenosyl-L-methionine oxidoreductase (cyclizing) (EC 1.21.98.1, 1.21.99.2), encoded by bin_19.peg.3079.
- 3-[(1-Carboxyethenyl)oxy]benzoic acid + H2O + S-Adenosyl-L-methionine <=> 3-{3-[(2R,3S,4R,5R)-5-(6-amino-9H-purin-9-yl)-3,4-dihydroxytetrahydrofuran-2-yl]propanoyl}benzoate + L-Methionine + H+ + H2CO3 in the cytosol. S-adenosyl-L-methionine:3-[(1-carboxyvinyl)-oxy]benzoate adenosyltransferase (bicarbonate-hydrolysing, 6-amino-6-deoxyfutalosine-forming) (EC 2.5.1.120), encoded by bin_19.peg.565.
- Chorismate => 4-Hydroxybenzoate + Pyruvate in the cytosol. chorismate pyruvate-lyase (4-hydroxybenzoate-forming) (EC 4.1.3.40), no gene assigned.
- 4-Hydroxybenzoate + Farnesylfarnesylgeraniol => 3-Octaprenyl-4-hydroxybenzoate + PPi + H+ in the cytosol. all-trans-octaprenyl-diphosphate:4-hydroxybenzoate 3-octaprenyltransferase (EC 2.5.1.-, 2.5.1.39), no gene assigned.
- Chorismate => Isochorismate in the cytosol. Chorismate hydroxymutase (EC 5.4.4.2, 5.4.99.6), no gene assigned.
- 2-Oxoglutarate + H+ + Isochorismate => CO2 + 2-Succinyl-5-enolpyruvyl-6-hydroxy-3-cyclohexene-1-carboxylate in the cytosol. 2-succinyl-5-enolpyruvyl-6-hydroxy-3-cyclohexene-1-carboxylate synthase (EC 2.2.1.9), no gene assigned.
- 2-Succinyl-5-enolpyruvyl-6-hydroxy-3-cyclohexene-1-carboxylate => SHCHC + Pyruvate in the cytosol. 2-succinyl-6-hydroxy-2,4-cyclohexadiene-1-carboxylate synthase (EC 4.2.99.20), no gene assigned.
- SHCHC => H2O + Succinylbenzoate in the cytosol. (1R,6R)-6-hydroxy-2-succinylcyclohexa-2,4-diene-1-carboxylate hydrolyase (2-succinylbenzoate-forming) (EC 4.2.1.113), no gene assigned.
- Succinylbenzoate + ATP + CoA => PPi + AMP + H+ + Succinylbenzoyl-CoA in the cytosol. O-Succinylbenzoate:CoA ligase (AMP-forming) (EC 6.2.1.26), no gene assigned.
- 2-Octaprenyl-6-methoxyphenol + NADPH + O2 => H2O + NADP + H+ + 2-Octaprenyl-6-methoxy-1,4-benzoquinone in the cytosol. rxn03396 (EC 1.14.13.-), no gene assigned.
- 2-Octaprenyl-6-methoxy-1,4-benzoquinone + S-Adenosyl-L-methionine => 2-Octaprenyl-3-methyl-6-methoxy-1,4-benzoquinone + S-Adenosyl-homocysteine + H+ in the cytosol. rxn03397_c0 (EC 2.1.1.201), no gene assigned.
- NADPH + O2 + H+ + 2-Octaprenyl-3-methyl-6-methoxy-1,4-benzoquinone => 2-Octaprenyl-3-methyl-5-hydroxy-6-methoxy-1,4-benzoquinone + H2O + NADP in the cytosol. 2-Octaprenyl-3-methyl-6-methoxy-1,4-benzoquinone ,NADPH2:oxygen oxidoreductase (EC 1.14.13.-), no gene assigned.
- Dehypoxanthine futalosine => 2 H+ + Cyclic de-hypoxanthine futalosine in the cytosol. R08588 (EC 1.21.-.-), no gene assigned.